Glycerophospholipid metabolism - Streptococcus agalactiae 09mas018883
KEGG pathway sagm00564
Organism: Streptococcus agalactiae 09mas018883 (Prokaryotes > Bacteria > Bacilli > Streptococcus)
Projected from a reference pathway through KEGG orthologs, so not all of it need apply to this organism.
Class: Metabolism > Lipid metabolism

[Reactions]
* Phosphatidate => CDP-diacylglycerol. CTP + Phosphatidate <=> Diphosphate + CDP-diacylglycerol (R01799, EC 2.7.7.41). Catalysed by phosphatidate cytidylyltransferase: BSA_19320.
* 1,2-Diacyl-sn-glycerol => Phosphatidate. ATP + 1,2-Diacyl-sn-glycerol <=> ADP + Phosphatidate (R02240, EC 2.7.1.107). Catalysed by diacylglycerol kinase (ATP): BSA_9390.
* sn-Glycero-3-phosphocholine => sn-Glycerol 3-phosphate + Choline. sn-Glycero-3-phosphocholine + H2O <=> Choline + sn-Glycerol 3-phosphate (R01030, EC 3.1.4.46). Catalysed by glycerophosphoryl diester phosphodiesterase: BSA_13000.
* sn-Glycerol 3-phosphate <=> Glycerone phosphate. sn-Glycerol 3-phosphate + NAD+ <=> Glycerone phosphate + NADH + H+ (R00842, EC 1.1.1.94). Catalysed by glycerol-3-phosphate dehydrogenase (NAD(P)+): BSA_4870.
* 1-Acyl-sn-glycerol 3-phosphate => Phosphatidate. Phosphatidate + CoA <=> 1-Acyl-sn-glycerol 3-phosphate + Acyl-CoA (R02241, EC 2.3.1.51). Catalysed by 1-acyl-sn-glycerol-3-phosphate acyltransferase: BSA_8690.
* sn-Glycerol 3-phosphate <=> Glycerone phosphate. sn-Glycerol 3-phosphate + NADP+ <=> Glycerone phosphate + NADPH + H+ (R00844, EC 1.1.1.94). Catalysed by glycerol-3-phosphate dehydrogenase (NAD(P)+): BSA_4870.
* sn-Glycerol 3-phosphate <=> Glycerone phosphate. sn-Glycerol 3-phosphate + Oxygen <=> Glycerone phosphate + Hydrogen peroxide (R00846, EC 1.1.3.21). Catalysed by alpha-glycerophosphate oxidase: BSA_3500.
* sn-Glycerol 3-phosphate => 1-Acyl-sn-glycerol 3-phosphate. Acyl phosphate + sn-Glycerol 3-phosphate <=> 1-Acyl-sn-glycerol 3-phosphate + Orthophosphate (R12241, EC 2.3.1.275). Catalysed by acyl phosphate:glycerol-3-phosphate acyltransferase: BSA_12330.
* sn-Glycero-3-phosphoethanolamine => Ethanolamine + sn-Glycerol 3-phosphate. sn-Glycero-3-phosphoethanolamine + H2O <=> Ethanolamine + sn-Glycerol 3-phosphate (R01470, EC 3.1.4.46). Catalysed by glycerophosphoryl diester phosphodiesterase: BSA_13000.
* CDP-diacylglycerol => Phosphatidylglycerophosphate. CDP-diacylglycerol + sn-Glycerol 3-phosphate <=> CMP + Phosphatidylglycerophosphate (R01801, EC 2.7.8.5). Catalysed by CDP-diacylglycerol---glycerol-3-phosphate 3-phosphatidyltransferase: BSA_21640.
* Phosphatidylglycerophosphate => Phosphatidylglycerol. Phosphatidylglycerophosphate + H2O <=> Phosphatidylglycerol + Orthophosphate (R02029, EC 3.1.3.27). Catalysed by phosphatidylglycerophosphatase B: BSA_17730.
* Phosphatidylglycerol => Cardiolipin. 2 Phosphatidylglycerol <=> Cardiolipin + Glycerol (R07390, EC 2.7.8.-). Catalysed by cardiolipin synthase A/B: BSA_11270.
